A KEGG organism pathway
Organism: Mannheimia varigena USDA-ARS-USMARC-1296 (Prokaryotes > Bacteria > other Gammaproteobacteria > Mannheimia)
Derived from the reference map by orthology, which does not show that the pathway is active here.

[Genes]
- X808_1350: RTX-III toxin determinant D [K11003]
- X808_1340: Alpha-hemolysin translocation ATP-binding protein HlyB [K11004]
- X808_6550: Protein translocase subunit SecD [K03072]
- X808_6540: Protein translocase subunit SecF [K03074]
- X808_19690: Preprotein translocase SecE subunit [K03073]
- X808_11760: Preprotein translocase subunit SecG [K03075]
- X808_1150: Protein translocase subunit SecY [K03076]
- X808_6560: UPF0092 membrane protein [K03210]
- X808_19800: Inner membrane protein oxaA [K03217]
- X808_14690: Protein translocase subunit SecA [K03070; EC 7.4.2.8]
- X808_16090: Cell division protein FtsY-like protein [K03110]
- X808_18060: Protein-export protein secB [K03071]
- X808_1220: Signal recognition particle protein [K03106; EC 3.6.5.4]
- X808_18460: hypothetical protein [K03116]
- X808_18450: Sec-independent protein translocase protein TatB [K03117]
- X808_18440: Sec-independent protein translocase protein TatC [K03118]

The pathway described above: Bacterial secretion system - Mannheimia varigena USDA-ARS-USMARC-1296
KEGG pathway mvi03070
Class: Environmental Information Processing > Membrane transport
